One subsystem of EMBL GEMs Rhodococcus erythropolis CCM2595, a genome-scale metabolic model of Rhodococcus erythropolis CCM2595: 11 reactions and 7 genes.
The model file names no subsystems; reactions are grouped by the subsystem or pathway that their identifiers have in BiGG, VMH, KEGG or MetaCyc, so a group may be only a fragment of its pathway.

reaction | equation | compartment | EC | gene rule | PMID
D-alanine-D-alanine dipeptidase | D-Alanyl-D-alanine + H2O => 2 D-Alanine | cytosol | 3.4.13.22 | WP_029254980.1 | -
Murein L,D-endopeptidase (murein3px3p) (periplasm) | H2O + Two disacharide linked murein units, tripeptide crosslinked tripeptide (A2pm->A2pm) (middle of chain) => Two linked disacharide tripeptide murein units (uncrosslinked, middle of chain) | periplasm | - | WP_003946431.1 or WP_020969407.1 or WP_020970357.1 or WP_021333717.1 | -
Murein lytic transglycosylase (murein3p3p) (periplasm) | Two linked disacharide tripeptide murein units (uncrosslinked, middle of chain) => 2 N-Acetyl-D-glucosamine(anhydrous)N-Acetylmuramyl-tripeptide | periplasm | - | - | -
GlcNAc-anhMurNAc tripeptide transport in via proton symport (periplasm) | N-Acetyl-D-glucosamine(anhydrous)N-Acetylmuramyl-tripeptide [periplasm] + H+ [periplasm] => N-Acetyl-D-glucosamine(anhydrous)N-Acetylmuramyl-tripeptide [cytosol] + H+ [cytosol] | several | - | - | -
N-Acetyl-D-glucosamine(anhydrous)N-Acetylmuramyl-tripeptide amidase | N-Acetyl-D-glucosamine(anhydrous)N-Acetylmuramyl-tripeptide + H2O => L-alanine-D-glutamate-meso-2,6-diaminoheptanedioate + N-Acetyl-D-glucosamine(anhydrous)N-Acetylmuramic acid | cytosol | - | - | -
UDP-N-acetylmuramate:L-alanyl-gamma-D-glutamyl-meso-diaminopimelate ligase | L-alanine-D-glutamate-meso-2,6-diaminoheptanedioate + ATP + UDP-N-acetylmuramate => ADP + H+ + Phosphate + UDP-N-acetylmuramoyl-L-alanyl-D-gamma-glutamyl-meso-2,6-diaminopimelate | cytosol | - | - | -
N-Acetyl-D-glucosamine(anhydrous)N-Acetylmuramyl beta -1,4-N-acetylglucosaminidase | N-Acetyl-D-glucosamine(anhydrous)N-Acetylmuramic acid + H2O => N-Acetyl-D-glucosamine + 1,6-anhydrous-N-Acetylmuramate | cytosol | - | WP_019747138.1 | -
N-acetylglucosamine kinase | N-Acetyl-D-glucosamine + ATP => N-Acetyl-D-glucosamine 6-phosphate + ADP + H+ | cytosol | 2.7.1.59 | - | -
1,6-anhydrous-N-Acetylmuramate kinase | 1,6-anhydrous-N-Acetylmuramate + ATP + H2O => N-acetylmuramate 6-phosphate + ADP + H+ | cytosol | - | WP_020906499.1 | -
Murein lytic transglycosylase (murein4p4p) (periplasm) | Two linked disacharide tetrapeptide murein units (uncrosslinked, middle of chain) => 2 N-Acetyl-D-glucosamine(anhydrous)N-Acetylmuramyl-tetrapeptide | periplasm | - | - | -
N-Acetyl-D-glucosamine(anhydrous)N-Acetylmuramyl-tetrapeptide amidase (periplasm) | N-Acetyl-D-glucosamine(anhydrous)N-Acetylmuramyl-tetrapeptide + H2O => L-alanine-D-glutamate-meso-2,6-diaminoheptanedioate-D-alanine + N-Acetyl-D-glucosamine(anhydrous)N-Acetylmuramic acid | periplasm | - | - | -

Subsystem: Murein Recycling